A KEGG organism pathway
Organism: Escherichia coli UM146 (Prokaryotes > Bacteria > Enterobacteria > Escherichia)
Derived from the reference map by orthology, which does not show that the pathway is active here.

Reaction sequence 1
1) L-Lysine => Cadaverine. L-Lysine <=> Cadaverine + CO2 (R00462, EC 4.1.1.18). Catalysed by lysine decarboxylase: UM146_20895, UM146_23735.
2) Cadaverine => 5-Aminopentanal. Cadaverine + 2-Oxoglutarate <=> 5-Aminopentanal + L-Glutamate (R12214, EC 2.6.1.82). Catalysed by putrescine aminotransferase: UM146_00940.
3) 5-Aminopentanal => 5-Aminopentanoate. 5-Aminopentanal + NAD+ + H2O <=> 5-Aminopentanoate + NADH + H+ (R12215, EC 1.2.1.19). Catalysed by aminobutyraldehyde dehydrogenase: UM146_09805.
4) 5-Aminopentanoate <=> 5-Oxopentanoate. 5-Aminopentanoate + 2-Oxoglutarate <=> 5-Oxopentanoate + L-Glutamate (R02274, EC 2.6.1.48). Catalysed by 4-aminobutyrate aminotransferase / (S)-3-amino-2-methylpropionate transaminase / 5-aminovalerate transaminase: UM146_03280.
5) 5-Oxopentanoate <=> Glutarate. 5-Oxopentanoate + NAD+ + H2O <=> Glutarate + NADH + H+ (R02401, EC 1.2.1.20). Catalysed by succinate-semialdehyde dehydrogenase / glutarate-semialdehyde dehydrogenase: gabD (UM146_03285).
6) Glutarate + 2-Oxoglutarate => (S)-2-Hydroxyglutarate + Succinate. Glutarate + 2-Oxoglutarate + Oxygen <=> (S)-2-Hydroxyglutarate + Succinate + CO2 (R12216, EC 1.14.11.64). Catalysed by glutarate dioxygenase: UM146_03295.
7) (S)-2-Hydroxyglutarate => 2-Oxoglutarate. (S)-2-Hydroxyglutarate + Quinone <=> 2-Oxoglutarate + Hydroquinone (R12217, EC 1.1.5.13). Catalysed by (S)-2-hydroxyglutarate dehydrogenase: UM146_03290.

Reaction sequence 2 (genes listed for only part of it)
1) L-Lysine => 5-Aminopentanamide. Reaction R00449. No gene is listed for this step.
2) 5-Aminopentanamide => 5-Aminopentanoate. Reaction R02273. No gene is listed for this step.
3) 5-Aminopentanoate <=> 5-Oxopentanoate. Reaction R02274 (UM146_03280), as in step 4 of reaction sequence 1.
4) 5-Oxopentanoate <=> Glutarate. Reaction R02401 (gabD), as in step 5 of reaction sequence 1.
5) Glutarate + 2-Oxoglutarate => (S)-2-Hydroxyglutarate + Succinate. Reaction R12216 (UM146_03295), as in step 6 of reaction sequence 1.
6) (S)-2-Hydroxyglutarate => 2-Oxoglutarate. Reaction R12217 (UM146_03290), as in step 7 of reaction sequence 1.
7) From the product of step 4: Glutarate => Glutaryl-CoA. Reaction R13035. No gene is listed for this step.
8) Glutaryl-CoA => Crotonoyl-CoA. Reaction R02488. No gene is listed for this step.
9) Crotonoyl-CoA => (S)-3-Hydroxybutanoyl-CoA. (S)-3-Hydroxybutanoyl-CoA <=> Crotonoyl-CoA + H2O (R03026, EC 4.2.1.17). Catalysed by 3-hydroxyacyl-CoA dehydrogenase / enoyl-CoA hydratase / 3-hydroxybutyryl-CoA epimerase: fadJ (UM146_05110); 3-hydroxyacyl-CoA dehydrogenase / enoyl-CoA hydratase / 3-hydroxybutyryl-CoA epimerase / enoyl-CoA isomerase: fadB (UM146_19485).
10) (S)-3-Hydroxybutanoyl-CoA <=> Acetoacetyl-CoA. (S)-3-Hydroxybutanoyl-CoA + NAD+ <=> Acetoacetyl-CoA + NADH + H+ (R01975, EC 1.1.1.35). Catalysed by 3-hydroxyacyl-CoA dehydrogenase / enoyl-CoA hydratase / 3-hydroxybutyryl-CoA epimerase: fadJ; 3-hydroxyacyl-CoA dehydrogenase / enoyl-CoA hydratase / 3-hydroxybutyryl-CoA epimerase / enoyl-CoA isomerase: fadB.
11) Acetoacetyl-CoA => Acetyl-CoA. 2 Acetyl-CoA <=> CoA + Acetoacetyl-CoA (R00238, EC 2.3.1.9). Catalysed by acetyl-CoA C-acetyltransferase: UM146_05680, UM146_02205.

Further reactions
  L-Lysine <=> D-Lysine (R00460, EC 5.1.1.10). Catalysed by amino-acid racemase: UM146_02225.
  2-Oxoadipate => (R)-2-Hydroxyglutarate. 2-Oxoadipate + Oxygen <=> (R)-2-Hydroxyglutarate + CO2 (R13011, EC 1.13.11.93). Catalysed by 2-oxoadipate dioxygenase/decarboxylase: UM146_09900.
  (R)-2-Hydroxyglutarate <=> 2-Oxoglutarate (R13036, EC 1.1.-.-). Catalysed by (R)-2-hydroxyglutarate dehydrogenase: UM146_08720.
  [Dihydrolipoyllysine-residue succinyltransferase] S-glutaryldihydrolipoyllysine => Glutaryl-CoA. Glutaryl-CoA + Enzyme N6-(dihydrolipoyl)lysine <=> CoA + [Dihydrolipoyllysine-residue succinyltransferase] S-glutaryldihydrolipoyllysine (R02571, EC 2.3.1.61). Catalysed by 2-oxoglutarate dehydrogenase E2 component (dihydrolipoamide succinyltransferase): UM146_13990, UM146_20420.
  Enzyme N6-(dihydrolipoyl)lysine => Enzyme N6-(lipoyl)lysine. Enzyme N6-(dihydrolipoyl)lysine + NAD+ <=> Enzyme N6-(lipoyl)lysine + NADH + H+ (R07618, EC 1.8.1.4). Catalysed by dihydrolipoyl dehydrogenase: UM146_20425, UM146_23385.
  Acetoacetate + Butanoyl-CoA => Acetoacetyl-CoA. Butanoyl-CoA + Acetoacetate <=> Butanoic acid + Acetoacetyl-CoA (R01365, EC 2.8.3.9). Catalysed by acetate CoA/acetoacetate CoA-transferase alpha subunit: UM146_05695; acetate CoA/acetoacetate CoA-transferase beta subunit: UM146_05690.

Compounds on the reference map, across all species
Acetyl-CoA; 2-Oxoglutarate; Glycine; Succinate; L-Lysine; Thiamin diphosphate; Butanoyl-CoA; Acetoacetate; 2-Oxoadipate; Acetoacetyl-CoA; L-Pipecolate; 5-Aminopentanoate; N6-(L-1,3-Dicarboxypropyl)-L-lysine; (S)-2,3,4,5-Tetrahydropyridine-2-carboxylate; Carnitine; Glutarate; Glutaryl-CoA; D-Lysine; Crotonoyl-CoA; L-2-Aminoadipate; 5-Aminopentanamide; (R)-2-Hydroxyglutarate; (3S)-3,6-Diaminohexanoate; (S)-3-Hydroxybutanoyl-CoA; 4-Trimethylammoniobutanal; 4-Trimethylammoniobutanoate; (3S,5S)-3,5-Diaminohexanoate; Procollagen 5-hydroxy-L-lysine; (3S)-3-Hydroxy-N6,N6,N6-trimethyl-L-lysine; Cadaverine; Protein lysine; N6-Acetyl-L-lysine; 5-Acetamidopentanoate; (S)-2-Hydroxyglutarate; 6-Amino-2-oxohexanoate; 5-Oxopentanoate; 5-Phosphooxy-L-lysine; (S)-5-Amino-3-oxohexanoic acid; N6,N6,N6-Trimethyl-L-lysine; D-Lysopine; L-2-Aminoadipate 6-semialdehyde; Delta1-Piperideine-2-carboxylate; 5-(D-Galactosyloxy)-L-lysine-procollagen; (2R,5S)-2,5-Diaminohexanoate; L-3-Aminobutyryl-CoA; Protein N6-methyl-L-lysine; Protein N6,N6-dimethyl-L-lysine; Protein N6,N6,N6-trimethyl-L-lysine; 6-Acetamido-2-oxohexanoate; 2-Amino-5-oxohexanoate; [Dihydrolipoyllysine-residue succinyltransferase] S-glutaryldihydrolipoyllysine; 5-Aminopentanal; Enzyme N6-(lipoyl)lysine; Enzyme N6-(dihydrolipoyl)lysine; L-Hydroxylysine; 4-Carboxy-1-hydroxybutyryl-ThPP

This pathway is Lysine degradation - Escherichia coli UM146.
KEGG pathway elu00310
Class: Metabolism > Amino acid metabolism

Modules complete in this genome
  Lysine degradation, bacteria, L-lysine => succinate (M00956)

Related pathways
  Citrate cycle (TCA cycle); Lysine biosynthesis; Biotin metabolism
